tetrahydrofolate biosynthesis in Roseicyclus elongatus
Subsystem of Roseibacterium-elongatum (paromita98/RECONSTRUCTION-OF-GENOME-SCALE-METABOLIC-MODEL), a genome-scale metabolic model of Roseicyclus elongatus. It holds 10 reactions.

1. 10-Formyltetrahydrofolate:L-glutamate ligase (ADP-forming) (rxn01210_c0), EC 6.3.2.12
   ATP + L-Glutamate + 10-Formyltetrahydrofolate -> Phosphate + H+ + ADP + 10-Formyl-THF-L-glutamate  (cytosol)

2. 2-amino-4-hydroxy-6-hydroxymethyl-7,8-dihydropteridine:4-aminobenzoate 2-amino-4-hydroxydihydropteridine-6-methenyltransferase (rxn02200_c0), EC 2.5.1.15
   ABEE + 6-hydroxymethyl dihydropterin -> H2O + Dihydropteroate  (cytosol)

3. 7,8-dihydropteroate:L-glutamate ligase (ADP-forming) (rxn01603_c0), EC 6.3.2.12
   ATP + L-Glutamate + Dihydropteroate -> Phosphate + H+ + ADP + Dihydrofolate  (cytosol)

4. 5,6,7,8-Tetrahydrofolate:NAD+ oxidoreductase (rxn00684_c0), EC 1.5.1.3, 1.5.1.4
   NAD + Tetrahydrofolate <-> H+ + NADH + Dihydrofolate  (cytosol)

5. 5,6,7,8-Tetrahydrofolate:NADP+ oxidoreductase (rxn00686_c0), EC 1.5.1.3, 1.5.1.4
   NADP + Tetrahydrofolate <-> H+ + NADPH + Dihydrofolate  (cytosol)

6. Dihydrofolate:NAD+ oxidoreductase (rxn01601_c0), EC 1.5.1.3, 1.5.1.4
   NAD + Dihydrofolate <-> H+ + NADH + Folate  (cytosol)

7. Dihydrofolate:NADP+ oxidoreductase (rxn01602_c0), EC 1.5.1.3, 1.5.1.4
   H+ + NADPH + Folate -> NADP + Dihydrofolate  (cytosol)

8. 5,6,7,8-tetrahydrofolate:NADP+ oxidoreductase (rxn12649_c0), EC 1.5.1.3, 1.5.1.4
   2 H+ + 2 NADPH + Folate -> 2 NADP + Tetrahydrofolate  (cytosol)

9. 5,6,7,8-Tetrahydrofolate:NAD+ oxidoreductase (rxn14120_c0), EC 1.5.1.3, 1.5.1.4
   2 H+ + 2 NADH + Folate -> 2 NAD + Tetrahydrofolate  (cytosol)

10. 2-amino-4-hydroxy-6-hydroxymethyl-7,8-dihydropteridine-diphosphate:4-aminobenzoate 2-amino-4-hydroxydihydropteridine-6-methenyltransferase (rxn02201_c0), EC 2.5.1.15
   ABEE + 2-Amino-4-hydroxy-6-hydroxymethyl-7-8-dihydropteridinediphosphate -> PPi + H+ + Dihydropteroate  (cytosol)